Sulfur relay system - Cupriavidus sp. P-10
KEGG pathway cupp04122
Organism: Cupriavidus sp. P-10 (Prokaryotes > Bacteria > Betaproteobacteria > Cupriavidus)
The steps and any description are KEGG's general ones. This genome's genes are matched to them by orthology.
Only part of this genome's gene assignments is listed here.
Class: Genetic Information Processing > Folding, sorting and degradation

Genes:
mnmA (CTP10_R27880): tRNA-uridine 2-sulfurtransferase [K00566; EC 2.8.1.13]
thiS (CTP10_R01800): sulfur carrier protein [K03154]
moaE (CTP10_R19630): molybdopterin synthase catalytic subunit [K03635; EC 2.8.1.12]
moaC (CTP10_R05150): cyclic pyranopterin monophosphate synthase [K03637; EC 4.6.1.17]
moaA (CTP10_R22580): GTP 3',8-cyclase [K03639; EC 4.1.99.22]
moaA (CTP10_R49740): GTP 3',8-cyclase [K03639; EC 4.1.99.22]
mog (CTP10_R23750): molybdopterin adenylyltransferase [K03831; EC 2.7.7.75]
CTP10_R24190: sulfurtransferase TusA family protein [K04085; EC 2.8.1.-]
